A KEGG organism pathway
Organism: Escherichia coli ATCC 8739 (Prokaryotes > Bacteria > Enterobacteria > Escherichia)
The steps and any description are KEGG's general ones. This genome's genes are matched to them by orthology.

## Reaction sequence 1
1. Acetyl-CoA <=> Acetyl phosphate. Acetyl-CoA + Orthophosphate <=> CoA + Acetyl phosphate (R00230, EC 2.3.1.8). Catalysed by phosphate acetyltransferase: EcolC_1355.
2. Acetyl phosphate <=> Acetate. ATP + Acetate <=> ADP + Acetyl phosphate (R00315, EC 2.7.2.1). Catalysed by acetate kinase: EcolC_1356.

## Further reactions
- L-Cysteate => Taurine. L-Cysteate <=> Taurine + CO2 (R01682, EC 4.1.1.15). Catalysed by glutamate decarboxylase: EcolC_0200, EcolC_2164.
- Taurine => 5-L-Glutamyl-taurine. (5-L-Glutamyl)-peptide + Taurine <=> Peptide + 5-L-Glutamyl-taurine (R01687, EC 2.3.2.2). Catalysed by gamma-glutamyltranspeptidase / glutathione hydrolase: EcolC_0269.
- Taurine => Aminoacetaldehyde + Sulfite. Taurine + 2-Oxoglutarate + Oxygen <=> Sulfite + Aminoacetaldehyde + Succinate + CO2 (R05320, EC 1.14.11.17). Catalysed by taurine dioxygenase: EcolC_3260.
- 3-Sulfino-L-alanine => Hypotaurine. 3-Sulfino-L-alanine <=> Hypotaurine + CO2 (R02466, EC 4.1.1.15). Catalysed by glutamate decarboxylase: EcolC_0200, EcolC_2164.

## Compounds on the reference map, across all species
Pyruvate; Acetyl-CoA; L-Glutamate; 2-Oxoglutarate; Acetate; L-Alanine; Acetaldehyde; Sulfite; L-Cysteine; Acetyl phosphate; Taurine; L-Cysteate; Hypotaurine; Sulfoacetaldehyde; 3-Sulfino-L-alanine; Cysteamine; Taurocyamine; N-Phosphotaurocyamine; Taurocholate; 2-Hydroxyethanesulfonate; 5-L-Glutamyl-taurine; Aminoacetaldehyde; Sulfoacetate; Sulfoacetyl-CoA

Name of this pathway: Taurine and hypotaurine metabolism - Escherichia coli ATCC 8739
KEGG pathway ecl00430
Class: Metabolism > Metabolism of other amino acids

## Modules complete in this genome
- Phosphate acetyltransferase-acetate kinase pathway, acetyl-CoA => acetate (M00579)

## Related pathways
- Cysteine and methionine metabolism; Cyanoamino acid metabolism; Glutathione metabolism; Pyruvate metabolism; Sulfur metabolism
